One subsystem of AGORA2 Escherichia coli NCCP15658, a genome-scale metabolic model of Escherichia coli NCCP15658, version 2.01: 15 reactions and 21 genes.

1. 2-dehydro-3-deoxy-6-phosphogalactonate aldolase, EC 4.1.2.21
   2-Dehydro-3-deoxy-D-galactonate 6-phosphate ⇌ Glyceraldehyde 3-phosphate + Pyruvate  (cytosol)
   Genes: WAI_RS0119320

2. Tagatose-bisphosphate aldolase, EC 4.1.2.40
   D-Tagatose 1,6-biphosphate ⇌ Dihydroxyacetone phosphate + Glyceraldehyde 3-phosphate  (cytosol)
   Genes: WAI_RS0119700

3. galactose-6-phosphate isomerase, EC 5.3.1.26
   6-Phospho-D-galactose ⇌ D-Tagatose 6-phosphate  (cytosol)
   Genes: WP_000151715.1 or WAI_RS0100320

4. Galactitol-1-phosphate dehydrogenase, EC 1.1.1.251
   Galactitol 1-phosphate + NAD+ ⇌ H+ + NADH + D-Tagatose 6-phosphate  (cytosol)
   Genes: (WAI_RS0114055 or WP_000844219.1) or (WAI_RS0114055 or WP_000844219.1)

5. galactitol-1-phosphate:NAD+ oxidoreductase
   Galactitol 1-phosphate + NAD+ ⇌ L-Tagatose 6-phosphate + NADH  (cytosol)
   Genes: WP_000844219.1 or WAI_RS0114055

6. 3-Ketolactose galactohydrolase
   3-Ketolactose + H2O ⇌ 3-Keto-beta-D-galactose + beta D-glucose  (cytosol)
   Genes: WAI_RS0101975 or WP_000177948.1

7. b-galactosidase, EC 3.2.1.23
   H2O + Lactose → D-Galactose + D-glucose  (cytosol)
   Genes: (WAI_RS0101975 or WP_000177948.1) or (WP_000177948.1 or WAI_RS0101975)

8. D-Galactose:NAD+ 1-oxidoreductase
   D-Galactose + H+ + NADH ⇌ galactitol + NAD+  (cytosol)
   Genes: WP_001186359.1

9. D-Galactose:NADP+ 1-Oxidoreductase, EC 1.1.1.21
   D-Galactose + H+ + NADPH ⇌ galactitol + NADP+  (cytosol)
   Genes: WP_001186359.1

10. Galactokinase, EC 2.7.1.6
   ATP + D-Galactose → ADP + D-galactopyranose 1-phosphate + H+  (cytosol)
   Genes: WAI_RS0104000 or WP_000053415.1

11. Galactose-1-Phosphate Uridylyltransferase, EC 2.7.7.10, 2.7.7.64
   D-galactopyranose 1-phosphate + H+ + UTP ⇌ Diphosphate + UDP-D-galactose(2-)  (cytosol)
   Genes: WAI_RS0104005 or WP_000191541.1

12. UDPglucose 4-Epimerase, EC 5.1.3.2
   UDPglucose ⇌ UDP-D-galactose(2-)  (cytosol)
   Genes: WAI_RS0104010 or WAI_RS0113605 or WP_001265443.1

13. UDPglucose-Hexose-1-Phosphate Uridylyltransferase, EC 2.7.7.12
   D-galactopyranose 1-phosphate + UDPglucose ⇌ D-Glucose 1-phosphate + UDP-D-galactose(2-)  (cytosol)

14. UTP-Glucose-1-Phosphate Uridylyltransferase, EC 2.7.7.9
   D-Glucose 1-phosphate + H+ + UTP ⇌ Diphosphate + UDPglucose  (cytosol)
   Genes: WP_000718995.1 or WP_000183060.1 or WAI_RS0107965 or WAI_RS0113600

15. 1,4-Lactone hydroxyacylhydrolase
   1,4-Lactone + H2O ⇌ 4-Hydroxyacid + H+  (cytosol)
   Genes: WP_000635546.1

Genes: WAI_RS0119320, WP_001186359.1, WP_000151715.1, WAI_RS0100320, WAI_RS0104000, WP_000053415.1, WAI_RS0104005, WP_000191541.1, WP_000718995.1, WP_000183060.1, WAI_RS0107965, WAI_RS0113600, WAI_RS0114055, WP_000844219.1, WAI_RS0101975, WP_000177948.1, WP_000635546.1, WAI_RS0119700, WAI_RS0104010, WAI_RS0113605, WP_001265443.1

Subsystem: Galactose metabolism